# Microbial metabolism in diverse environments - Anopheles nili
KEGG pathway anil01120
Organism: Anopheles nili (Eukaryotes > Animals > Insects > Diptera)
The steps and any description are KEGG's general ones. This genome's genes are matched to them by orthology.
Only part of this genome's gene assignments is listed here.
Class: Pathway map

[Pentose phosphate pathway (Pentose phosphate cycle) (module M00004, partly present)]
1. beta-D-Glucose 6-phosphate <=> D-Glucono-1,5-lactone 6-phosphate. beta-D-Glucose 6-phosphate + NADP+ <=> D-Glucono-1,5-lactone 6-phosphate + NADPH + H+ (R02736, EC 1.1.1.363, 1.1.1.49). Catalysed by glucose-6-phosphate 1-dehydrogenase: Zw (128721369). Alternatively: beta-D-Glucose 6-phosphate + NAD+ <=> D-Glucono-1,5-lactone 6-phosphate + NADH + H+ (R10907, EC 1.1.1.363). Catalysed by glucose-6-phosphate 1-dehydrogenase: Zw.
2. D-Glucono-1,5-lactone 6-phosphate <=> 6-Phospho-D-gluconate. Reaction R02035.
3. 6-Phospho-D-gluconate <=> D-Ribulose 5-phosphate. 6-Phospho-D-gluconate + NADP+ <=> D-Ribulose 5-phosphate + CO2 + NADPH + H+ (R01528, EC 1.1.1.44). Catalysed by 6-phosphogluconate dehydrogenase: Pgd (128730437). Alternatively: 6-Phospho-D-gluconate + NAD+ <=> D-Ribulose 5-phosphate + CO2 + NADH + H+ (R10221, EC 1.1.1.343). Catalysed by 6-phosphogluconate dehydrogenase: Pgd.
4. D-Ribulose 5-phosphate <=> D-Xylulose 5-phosphate. Reaction R01529.
5. From the product of step 3: D-Ribulose 5-phosphate <=> D-Ribose 5-phosphate. Reaction R01056.
6. D-Ribose 5-phosphate + D-Xylulose 5-phosphate <=> Sedoheptulose 7-phosphate + D-Glyceraldehyde 3-phosphate. Sedoheptulose 7-phosphate + D-Glyceraldehyde 3-phosphate <=> D-Ribose 5-phosphate + D-Xylulose 5-phosphate (R01641, EC 2.2.1.1). Catalysed by transketolase: 128721658.
7. Sedoheptulose 7-phosphate + D-Glyceraldehyde 3-phosphate <=> D-Erythrose 4-phosphate + D-Fructose 6-phosphate (R08575, EC 2.2.1.2). Catalysed by transaldolase: Taldo (128722096).
8. D-Erythrose 4-phosphate + D-Xylulose 5-phosphate <=> D-Fructose 6-phosphate + D-Glyceraldehyde 3-phosphate. D-Fructose 6-phosphate + D-Glyceraldehyde 3-phosphate <=> D-Erythrose 4-phosphate + D-Xylulose 5-phosphate (R01067, EC 2.2.1.1). Catalysed by transketolase: 128721658.
9. D-Fructose 6-phosphate <=> alpha-D-Glucose 6-phosphate. alpha-D-Glucose 6-phosphate <=> D-Fructose 6-phosphate (R13199, EC 5.3.1.9). Catalysed by glucose-6-phosphate isomerase: Pgi (128720022).
10. alpha-D-Glucose 6-phosphate <=> beta-D-Glucose 6-phosphate (R02739, EC 5.3.1.9). Catalysed by glucose-6-phosphate isomerase: Pgi.

[Reductive pentose phosphate cycle (Calvin cycle) (module M00165, partly present)]
1. CO2 + D-Ribulose 1,5-bisphosphate <=> 3-Phospho-D-glycerate. Reaction R00024.
2. 3-Phospho-D-glycerate <=> 3-Phospho-D-glyceroyl phosphate. ATP + 3-Phospho-D-glycerate <=> ADP + 3-Phospho-D-glyceroyl phosphate (R01512, EC 2.7.2.3). Catalysed by phosphoglycerate kinase: Pgk (128725824).
3. 3-Phospho-D-glyceroyl phosphate <=> D-Glyceraldehyde 3-phosphate. D-Glyceraldehyde 3-phosphate + Orthophosphate + NAD+ <=> 3-Phospho-D-glyceroyl phosphate + NADH + H+ (R01061, EC 1.2.1.12). Catalysed by glyceraldehyde 3-phosphate dehydrogenase (phosphorylating): 128722847.
4. D-Glyceraldehyde 3-phosphate <=> Glycerone phosphate (R01015, EC 5.3.1.1). Catalysed by triosephosphate isomerase (TIM): Tpi (128721526).
5. D-Glyceraldehyde 3-phosphate + Glycerone phosphate <=> D-Fructose 1,6-bisphosphate. D-Fructose 1,6-bisphosphate <=> Glycerone phosphate + D-Glyceraldehyde 3-phosphate (R01068, EC 4.1.2.13). Catalysed by fructose-bisphosphate aldolase, class I: Ald1 (128720727).
6. D-Fructose 1,6-bisphosphate <=> D-Fructose 6-phosphate. Reaction R00762.
7. D-Fructose 6-phosphate + D-Glyceraldehyde 3-phosphate <=> D-Erythrose 4-phosphate + D-Xylulose 5-phosphate. Reaction R01067 (128721658), as in step 8 of module M00004.
8. D-Erythrose 4-phosphate + Glycerone phosphate <=> Sedoheptulose 1,7-bisphosphate. Sedoheptulose 1,7-bisphosphate <=> Glycerone phosphate + D-Erythrose 4-phosphate (R01829, EC 4.1.2.13). Catalysed by fructose-bisphosphate aldolase, class I: Ald1.
9. From the product of step 7: D-Erythrose 4-phosphate + D-Fructose 6-phosphate <=> Sedoheptulose 7-phosphate + D-Glyceraldehyde 3-phosphate. Reaction R08575 (Taldo), as in step 7 of module M00004.
10. From the product of step 8: Sedoheptulose 1,7-bisphosphate <=> Sedoheptulose 7-phosphate. Reaction R01845.
11. Sedoheptulose 7-phosphate + D-Glyceraldehyde 3-phosphate <=> D-Ribose 5-phosphate + D-Xylulose 5-phosphate. Reaction R01641 (128721658), as in step 6 of module M00004.
12. D-Ribose 5-phosphate <=> D-Ribulose 5-phosphate. Reaction R01056.
13. From the product of step 11: D-Xylulose 5-phosphate <=> D-Ribulose 5-phosphate. Reaction R01529.
14. D-Ribulose 5-phosphate <=> D-Ribulose 1,5-bisphosphate. Reaction R01523.

[Further reactions]
- Acetyl-CoA <=> Malonyl-CoA. ATP + Acetyl-CoA + HCO3- <=> ADP + Orthophosphate + Malonyl-CoA (R00742, EC 6.4.1.2). Catalysed by acetyl-CoA carboxylase / biotin carboxylase 1: ACC (128727398).
- 3-Hydroxypropionyl-CoA <=> Propenoyl-CoA. 3-Hydroxypropionyl-CoA <=> Propenoyl-CoA + H2O (R03045, EC 4.2.1.17). Catalysed by enoyl-CoA hydratase: Echs1 (128730538); enoyl-CoA hydratase / long-chain 3-hydroxyacyl-CoA dehydrogenase: Mtpalpha (128722657).
- Succinate <=> Fumarate. Quinone + Succinate <=> Hydroquinone + Fumarate (R02164, EC 1.3.5.1). Catalysed by succinate dehydrogenase (ubiquinone) iron-sulfur subunit: SdhB (128727386); succinate dehydrogenase (ubiquinone) cytochrome b560 subunit: 128721739; succinate dehydrogenase (ubiquinone) membrane anchor subunit: SdhD (128728257).
- Fumarate <=> (S)-Malate. (S)-Malate <=> Fumarate + H2O (R01082, EC 4.2.1.2). Catalysed by fumarate hydratase, class II: 128730221.
- Crotonoyl-CoA <=> (S)-3-Hydroxybutanoyl-CoA. (S)-3-Hydroxybutanoyl-CoA <=> Crotonoyl-CoA + H2O (R03026, EC 4.2.1.17). Catalysed by enoyl-CoA hydratase: Echs1; enoyl-CoA hydratase / long-chain 3-hydroxyacyl-CoA dehydrogenase: Mtpalpha.
- (S)-3-Hydroxybutanoyl-CoA <=> Acetoacetyl-CoA. (S)-3-Hydroxybutanoyl-CoA + NAD+ <=> Acetoacetyl-CoA + NADH + H+ (R01975, EC 1.1.1.35). Catalysed by 3-hydroxyacyl-CoA dehydrogenase: 128730436.
- Pyruvate <=> Oxaloacetate. ATP + Pyruvate + HCO3- <=> ADP + Orthophosphate + Oxaloacetate (R00344, EC 6.4.1.1). Catalysed by pyruvate carboxylase: PCB (128727663).
- Oxaloacetate <=> (S)-Malate. (S)-Malate + NAD+ <=> Oxaloacetate + NADH + H+ (R00342, EC 1.1.1.37). Catalysed by malate dehydrogenase: Mdh1 (128727081); malate dehydrogenase: Mdh2 (128721896).
- Citrate <=> Acetyl-CoA. ATP + Citrate + CoA <=> ADP + Orthophosphate + Acetyl-CoA + Oxaloacetate (R00352, EC 2.3.3.8). Catalysed by ATP citrate (pro-S)-lyase: ATPCL (128726507).
- Oxaloacetate + Acetyl-CoA <=> Citrate. Citrate + CoA <=> Acetyl-CoA + H2O + Oxaloacetate (R00351, EC 2.3.3.1). Catalysed by citrate synthase: kdn (128721014).
- Glutaryl-CoA <=> Crotonoyl-CoA. Glutaryl-CoA + Electron-transferring flavoprotein <=> Crotonoyl-CoA + Reduced electron-transferring flavoprotein + CO2 (R02488, EC 1.3.8.6). Catalysed by glutaryl-CoA dehydrogenase: 128723259.
- Glycine <=> L-Serine. 5,10-Methylenetetrahydrofolate + Glycine + H2O <=> Tetrahydrofolate + L-Serine (R00945, EC 2.1.2.1). Catalysed by glycine hydroxymethyltransferase: Shmt (128729280).
- L-Serine <=> Hydroxypyruvate. L-Serine + Glyoxylate <=> Hydroxypyruvate + Glycine (R00588, EC 2.6.1.45). Catalysed by alanine-glyoxylate transaminase / serine-glyoxylate transaminase / serine-pyruvate transaminase: 128720180.
- 5-Carboxy-2-pentenoyl-CoA <=> (3S)-3-Hydroxyadipyl-CoA. 5-Carboxy-2-pentenoyl-CoA + H2O <=> (3S)-3-Hydroxyadipyl-CoA (R06942, EC 4.2.1.17). Catalysed by enoyl-CoA hydratase: Echs1; enoyl-CoA hydratase / long-chain 3-hydroxyacyl-CoA dehydrogenase: Mtpalpha.
- (3S)-3-Hydroxyadipyl-CoA <=> 3-Oxoadipyl-CoA. (3S)-3-Hydroxyadipyl-CoA + NAD+ <=> 3-Oxoadipyl-CoA + NADH + H+ (R06941, EC 1.1.1.35). Catalysed by 3-hydroxyacyl-CoA dehydrogenase: 128730436.
- Oxaloacetate <=> L-Aspartate. L-Aspartate + 2-Oxoglutarate <=> Oxaloacetate + L-Glutamate (R00355, EC 2.6.1.1). Catalysed by aspartate aminotransferase, mitochondrial: Got2 (128726957).
- Pyruvate <=> L-Alanine. L-Alanine + 2-Oxoglutarate <=> Pyruvate + L-Glutamate (R00258, EC 2.6.1.2). Catalysed by alanine transaminase: 128729332.
- Acetate <=> Acetyl-CoA. ATP + Acetate + CoA <=> AMP + Diphosphate + Acetyl-CoA (R00235, EC 6.2.1.1). Catalysed by acetyl-CoA synthetase: AcCoAS (128725624).
- (2R)-3-Sulfolactate <=> 3-Sulfopyruvate. (2R)-3-Sulfolactate + NAD+ <=> 3-Sulfopyruvate + NADH + H+ (R07136, EC 1.1.1.37). Catalysed by malate dehydrogenase: Mdh1; malate dehydrogenase: Mdh2.
- 3-Oxopropanoate <=> Acetyl-CoA. 3-Oxopropanoate + CoA + NAD+ <=> Acetyl-CoA + CO2 + NADH + H+ (R00705, EC 1.2.1.18, 1.2.1.27). Catalysed by malonate-semialdehyde dehydrogenase (acetylating) / methylmalonate-semialdehyde dehydrogenase: 128721459.
- 3-Oxopropanoate <=> Acetyl-CoA. 3-Oxopropanoate + CoA + NADP+ <=> Acetyl-CoA + CO2 + NADPH + H+ (R00706, EC 1.2.1.18). Catalysed by malonate-semialdehyde dehydrogenase (acetylating) / methylmalonate-semialdehyde dehydrogenase: 128721459.
- D-Fructose 6-phosphate <=> D-Fructose 1,6-bisphosphate. ATP + D-Fructose 6-phosphate <=> ADP + D-Fructose 1,6-bisphosphate (R00756, EC 2.7.1.11). Catalysed by 6-phosphofructokinase 1: Pfk (128726553).
- Acetaldehyde <=> Acetate. Acetaldehyde + NAD+ + H2O <=> Acetate + NADH + H+ (R00710, EC 1.2.1.3). Catalysed by aldehyde dehydrogenase (NAD+): Aldh (128720977); aldehyde dehydrogenase family 7 member A1: Aldh7A1 (128729241).
- Glycolate <=> Glyoxylate. Glycolate + Oxygen <=> Glyoxylate + Hydrogen peroxide (R00475, EC 1.1.3.15). Catalysed by (S)-2-hydroxy-acid oxidase: Hao (128731456).
- Succinate <=> Succinyl-CoA. ITP + Succinate + CoA <=> IDP + Orthophosphate + Succinyl-CoA (R00727, EC 6.2.1.4). Catalysed by succinyl-CoA synthetase alpha subunit: Scsalpha1 (128721907); succinyl-CoA synthetase beta subunit: ScsbetaA (128725640).
- Fumarate + Acetoacetate <=> 4-Fumarylacetoacetate. Acetoacetate + Fumarate <=> 4-Fumarylacetoacetate + H2O (R01364, EC 3.7.1.2). Catalysed by fumarylacetoacetase: Faa (128723018).
- Pyruvate <=> Phosphoenolpyruvate. ATP + Pyruvate <=> ADP + Phosphoenolpyruvate (R00200, EC 2.7.1.40). Catalysed by pyruvate kinase: 128721390.
- Pyruvate <=> Acetyl-CoA. Pyruvate + CoA + NAD+ <=> Acetyl-CoA + CO2 + NADH + H+ (R00209, EC 1.2.1.104). Catalysed by pyruvate dehydrogenase E1 component subunit beta: Pdhb (128722174); dihydrolipoyl dehydrogenase: 128720241; pyruvate dehydrogenase E2 component (dihydrolipoyllysine-residue acetyltransferase): muc (128726335).
- Succinate semialdehyde <=> Succinate. Succinate semialdehyde + NAD+ + H2O <=> Succinate + NADH + H+ (R00713, EC 1.2.1.24). Catalysed by succinate-semialdehyde dehydrogenase: Ssadh (128721081).
- Oxaloacetate <=> Phosphoenolpyruvate. GTP + Oxaloacetate <=> GDP + Phosphoenolpyruvate + CO2 (R00431, EC 4.1.1.32). Catalysed by phosphoenolpyruvate carboxykinase (GTP): Pepck1 (128730405).
- Oxaloacetate <=> Phosphoenolpyruvate. ITP + Oxaloacetate <=> IDP + Phosphoenolpyruvate + CO2 (R00726, EC 4.1.1.32). Catalysed by phosphoenolpyruvate carboxykinase (GTP): Pepck1.
- L-Glutamate <=> L-Glutamine. 2 L-Glutamate + NAD+ <=> L-Glutamine + 2-Oxoglutarate + NADH + H+ (R00093, EC 1.4.1.14). Catalysed by glutamate synthase (NADH): 128727177.
- 2-Oxoglutarate <=> Succinyl-CoA. 2-Oxoglutarate + CoA + NAD+ <=> Succinyl-CoA + CO2 + NADH + H+ (R08549, EC 1.2.1.105). Catalysed by 2-oxoglutarate dehydrogenase E1 component: 128726866; dihydrolipoyl dehydrogenase: 128720241; 2-oxoglutarate dehydrogenase E2 component (dihydrolipoamide succinyltransferase): 128721160.
- L-Glutamate <=> 4-Aminobutanoate. L-Glutamate <=> 4-Aminobutanoate + CO2 (R00261, EC 4.1.1.15). Catalysed by glutamate decarboxylase: Gad1 (128723386).
- 4-Aminobutanoate <=> Succinate semialdehyde. 4-Aminobutanoate + 2-Oxoglutarate <=> Succinate semialdehyde + L-Glutamate (R01648, EC 2.6.1.19). Catalysed by 4-aminobutyrate aminotransferase / (S)-3-amino-2-methylpropionate transaminase: Gabat (128722863).
- L-Glutamate <=> L-Glutamyl-tRNA(Glu). tRNA(Glu) + L-Glutamate + ATP <=> L-Glutamyl-tRNA(Glu) + Diphosphate + AMP (R05578, EC 6.1.1.17). Catalysed by glutamyl-tRNA synthetase: GluRS-m (128731866).
- 5-Aminolevulinate <=> Porphobilinogen. 2 5-Aminolevulinate <=> Porphobilinogen + 2 H2O (R00036, EC 4.2.1.24). Catalysed by porphobilinogen synthase: 128730282.
- Hydroxymethylbilane <=> Uroporphyrinogen III. Hydroxymethylbilane <=> Uroporphyrinogen III + H2O (R03165, EC 4.2.1.75). Catalysed by uroporphyrinogen-III synthase: 128726478.
- Isocitrate <=> 2-Oxoglutarate. Isocitrate + NAD+ <=> 2-Oxoglutarate + CO2 + NADH + H+ (R00709, EC 1.1.1.41). Catalysed by isocitrate dehydrogenase (NAD+): Idh3a (128721274).
- D-Ribose 5-phosphate <=> 5-Phospho-alpha-D-ribose 1-diphosphate. ATP + D-Ribose 5-phosphate <=> AMP + 5-Phospho-alpha-D-ribose 1-diphosphate (R01049, EC 2.7.6.1). Catalysed by ribose-phosphate pyrophosphokinase: Prps (128725466).
- L-2-Aminoadipate 6-semialdehyde <=> L-2-Aminoadipate. L-2-Aminoadipate 6-semialdehyde + NAD+ + H2O <=> L-2-Aminoadipate + NADH + H+ (R03102, EC 1.2.1.31). Catalysed by aldehyde dehydrogenase family 7 member A1: Aldh7A1.
- L-2-Aminoadipate 6-semialdehyde <=> L-2-Aminoadipate. L-2-Aminoadipate 6-semialdehyde + NADP+ + H2O <=> L-2-Aminoadipate + NADPH + H+ (R03103, EC 1.2.1.31). Catalysed by aldehyde dehydrogenase family 7 member A1: Aldh7A1.
- L-Serine <=> 5,10-Methylenetetrahydromethanopterin. L-Serine + 5,6,7,8-Tetrahydromethanopterin <=> 5,10-Methylenetetrahydromethanopterin + Glycine + H2O (R09099, EC 2.1.2.1). Catalysed by glycine hydroxymethyltransferase: Shmt.
- alpha-D-Glucose 6-phosphate <=> beta-D-Fructose 6-phosphate (R02740, EC 5.3.1.9). Catalysed by glucose-6-phosphate isomerase: Pgi.
- Homogentisate <=> 4-Maleylacetoacetate. Homogentisate + Oxygen <=> 4-Maleylacetoacetate (R02519, EC 1.13.11.5). Catalysed by homogentisate 1,2-dioxygenase: hgo (128727450).
- 4-Maleylacetoacetate <=> 4-Fumarylacetoacetate (R03181, EC 5.2.1.2). Catalysed by maleylacetoacetate isomerase: 128731561.
- S-(Hydroxymethyl)glutathione <=> S-Formylglutathione. S-(Hydroxymethyl)glutathione + NAD+ <=> S-Formylglutathione + NADH + H+ (R06983, EC 1.1.1.284). Catalysed by S-(hydroxymethyl)glutathione dehydrogenase / alcohol dehydrogenase: Fdh (128721446).
- S-Formylglutathione <=> Formate. S-Formylglutathione + H2O <=> Formate + Glutathione (R00527, EC 3.1.2.12). Catalysed by S-formylglutathione hydrolase: 128730704.
- Urate <=> 5-Hydroxyisourate. Urate + Oxygen + H2O <=> 5-Hydroxyisourate + Hydrogen peroxide (R02106, EC 1.7.3.3). Catalysed by urate oxidase: Uro (128723458).
- 1,3,7-Trimethyluric acid <=> 3,6,8-Trimethylallantoin. 1,3,7-Trimethyluric acid + Oxygen + 2 H2O <=> 3,6,8-Trimethylallantoin + CO2 + Hydrogen peroxide (R07981, EC 1.7.3.3). Catalysed by urate oxidase: Uro.
- 3'-Phosphoadenylyl sulfate <=> Adenylyl sulfate. 3'-Phosphoadenylyl sulfate + H2O <=> Adenylyl sulfate + Orthophosphate (R00508, EC 3.1.3.7). Catalysed by 3'(2'), 5'-bisphosphate nucleotidase: 128731594; Golgi-resident PAP phosphatase: 128731587.
- Hydrogen sulfide <=> S-Sulfanylglutathione. Hydrogen sulfide + Glutathione + Quinone <=> S-Sulfanylglutathione + Hydroquinone (R11929, EC 1.8.5.8). Catalysed by eukaryotic sulfide quinone oxidoreductase: Sqor (128732019).
- Methanethiol <=> Hydrogen sulfide. Methanethiol + Oxygen + H2O <=> Hydrogen sulfide + Formaldehyde + Hydrogen peroxide (R01851, EC 1.8.3.4). Catalysed by methanethiol oxidase: 128730137.
- D-Glucose 1-phosphate <=> UDP-glucose. UTP + D-Glucose 1-phosphate <=> Diphosphate + UDP-glucose (R00289, EC 2.7.7.9). Catalysed by UTP--glucose-1-phosphate uridylyltransferase: UGP (128730481).
- UDP-glucose <=> UDP-glucuronate. UDP-glucose + H2O + 2 NAD+ <=> UDP-glucuronate + 2 NADH + 2 H+ (R00286, EC 1.1.1.22). Catalysed by UDPglucose 6-dehydrogenase: sgl (128725709).
- O-Phospho-L-serine <=> L-Serine. O-Phospho-L-serine + H2O <=> L-Serine + Orthophosphate (R00582, EC 3.1.3.3). Catalysed by phosphoserine phosphatase: aay (128730455).
- Ethanol <=> Acetaldehyde. Ethanol + NAD+ <=> Acetaldehyde + NADH + H+ (R00754, EC 1.1.1.1). Catalysed by S-(hydroxymethyl)glutathione dehydrogenase / alcohol dehydrogenase: Fdh.
- D-Fructose 1-phosphate <=> Glycerone phosphate. D-Fructose 1-phosphate <=> Glycerone phosphate + D-Glyceraldehyde (R02568, EC 4.1.2.13). Catalysed by fructose-bisphosphate aldolase, class I: Ald1.
- alpha-D-Glucose <=> beta-D-Glucose (R01602, EC 5.1.3.3). Catalysed by aldose 1-epimerase: 128721299.
- D-Glucono-1,5-lactone <=> D-Gluconic acid. D-Glucono-1,5-lactone + H2O <=> D-Gluconic acid (R01519, EC 3.1.1.17). Catalysed by gluconolactonase: 128721177.
- beta-D-Glucose <=> beta-D-Glucose 6-phosphate. ATP + beta-D-Glucose <=> ADP + beta-D-Glucose 6-phosphate (R01600, EC 2.7.1.1). Catalysed by hexokinase: Hex-A (128720651).
- beta-D-Glucose <=> beta-D-Glucose 6-phosphate. beta-D-Glucose + ADP <=> beta-D-Glucose 6-phosphate + AMP (R09086, EC 2.7.1.147). Catalysed by ADP-dependent glucokinase: 128726413.
- alpha-D-Glucose <=> alpha-D-Glucose 6-phosphate. ATP + alpha-D-Glucose <=> ADP + alpha-D-Glucose 6-phosphate (R01786, EC 2.7.1.1). Catalysed by hexokinase: Hex-A.
- alpha-D-Glucose <=> alpha-D-Glucose 6-phosphate. alpha-D-Glucose + ADP <=> alpha-D-Glucose 6-phosphate + AMP (R09085, EC 2.7.1.147). Catalysed by ADP-dependent glucokinase: 128726413.
- D-Glucose 1-phosphate <=> alpha-D-Glucose 6-phosphate (R00959, EC 5.4.2.2). Catalysed by phosphoglucomutase: Pgm1 (128727538).
- Benzoyl phosphate <=> Benzoate. Benzoyl phosphate + H2O <=> Benzoate + Orthophosphate (R01421, EC 3.6.1.7). Catalysed by acylphosphatase: 128727834.
- Pyridoxamine <=> Pyridoxal. Pyridoxamine + H2O + Oxygen <=> Pyridoxal + Ammonia + Hydrogen peroxide (R01710, EC 1.4.3.5). Catalysed by pyridoxamine 5'-phosphate oxidase: 128721589.
- Pyridoxine <=> Pyridoxal. Pyridoxine + Oxygen <=> Pyridoxal + Hydrogen peroxide (R01711, EC 1.4.3.5). Catalysed by pyridoxamine 5'-phosphate oxidase: 128721589.
- L-Threonine <=> Glycine. L-Threonine <=> Glycine + Acetaldehyde (R00751, EC 4.1.2.48). Catalysed by threonine aldolase: 128721199.
- (S)-Lactate <=> Pyruvate. (S)-Lactate + NAD+ <=> Pyruvate + NADH + H+ (R00703, EC 1.1.1.27). Catalysed by L-lactate dehydrogenase: 128727385.
- epsilon-Caprolactone <=> 6-Hydroxyhexanoic acid. epsilon-Caprolactone + H2O <=> 6-Hydroxyhexanoic acid (R03751, EC 3.1.1.17). Catalysed by gluconolactonase: 128721177.
- 3-Hydroxy-3-(4-methylpent-3-en-1-yl)glutaryl-CoA <=> 7-Methyl-3-oxo-6-octenoyl-CoA. 3-Hydroxy-3-(4-methylpent-3-en-1-yl)glutaryl-CoA <=> 7-Methyl-3-oxo-6-octenoyl-CoA + Acetate (R08090, EC 4.1.3.4). Catalysed by hydroxymethylglutaryl-CoA lyase: 128722910.
- 3-Hydroxy-5-methylhex-4-enoyl-CoA <=> 5-Methyl-3-oxo-4-hexenoyl-CoA. 3-Hydroxy-5-methylhex-4-enoyl-CoA + NAD+ <=> 5-Methyl-3-oxo-4-hexenoyl-CoA + NADH + H+ (R08094, EC 1.1.1.35). Catalysed by 3-hydroxyacyl-CoA dehydrogenase: 128730436.
- O-Phospho-L-serine <=> 3-Phosphonooxypyruvate. O-Phospho-L-serine + 2-Oxoglutarate <=> 3-Phosphonooxypyruvate + L-Glutamate (R04173, EC 2.6.1.52). Catalysed by phosphoserine aminotransferase: 128722203.
- Chloroacetaldehyde <=> Chloroacetic acid. Chloroacetaldehyde + NAD+ + H2O <=> Chloroacetic acid + NADH + H+ (R05286, EC 1.2.1.3). Catalysed by aldehyde dehydrogenase (NAD+): Aldh.
- trans-3-Chloro-2-propene-1-ol <=> trans-3-Chloroallyl aldehyde. trans-3-Chloro-2-propene-1-ol + NAD+ <=> trans-3-Chloroallyl aldehyde + NADH + H+ (R05233, EC 1.1.1.1). Catalysed by S-(hydroxymethyl)glutathione dehydrogenase / alcohol dehydrogenase: Fdh.
- trans-3-Chloroallyl aldehyde <=> trans-3-Chloroacrylic acid. trans-3-Chloroallyl aldehyde + H2O <=> trans-3-Chloroacrylic acid + 2 H+ (R05237, EC 1.2.1.3). Catalysed by aldehyde dehydrogenase (NAD+): Aldh.
- cis-3-Chloro-2-propene-1-ol <=> cis-3-Chloroallyl aldehyde. cis-3-Chloro-2-propene-1-ol + NAD+ <=> cis-3-Chloroallyl aldehyde + NADH + H+ (R05234, EC 1.1.1.1). Catalysed by S-(hydroxymethyl)glutathione dehydrogenase / alcohol dehydrogenase: Fdh.
- cis-3-Chloroallyl aldehyde <=> cis-3-Chloroacrylic acid. cis-3-Chloroallyl aldehyde + H2O <=> cis-3-Chloroacrylic acid + 2 H+ (R05238, EC 1.2.1.3). Catalysed by aldehyde dehydrogenase (NAD+): Aldh.
- 1-Hydroxymethylnaphthalene <=> 1-Naphthaldehyde. 1-Hydroxymethylnaphthalene + NAD+ <=> 1-Naphthaldehyde + NADH + H+ (R06917, EC 1.1.1.1). Catalysed by S-(hydroxymethyl)glutathione dehydrogenase / alcohol dehydrogenase: Fdh.
- (2-Naphthyl)methanol <=> 2-Naphthaldehyde. (2-Naphthyl)methanol + NAD+ <=> 2-Naphthaldehyde + NADH + H+ (R06927, EC 1.1.1.1). Catalysed by S-(hydroxymethyl)glutathione dehydrogenase / alcohol dehydrogenase: Fdh.
- L-Fuconate <=> 2-Dehydro-3-deoxy-L-fuconate. L-Fuconate <=> 2-Dehydro-3-deoxy-L-fuconate + H2O (R03688, EC 4.2.1.68). Catalysed by L-fuconate dehydratase: 128722987.
